Transport, Golgi membrane in Yarrowia lipolytica
Subsystem of Genome-scale model of Yarrowia lipolytica W29 (yhong075-sketch/iyali26_gem), a genome-scale metabolic model of Yarrowia lipolytica. It holds 8 reactions and 1 gene.

1. H2O transport, cytoplasm-Golgi membrane
   H2O [cytoplasm] ⇌ H2O [Golgi membrane]

2. phosphate transport, cytoplasm-Golgi membrane
   phosphate [cytoplasm] ⇌ phosphate [Golgi membrane]

3. H+ transport, cytoplasm-Golgi membrane
   H+_p+1 [cytoplasm] ⇌ H+_p+1 [Golgi membrane]

4. carbon dioxide transport, cytoplasm-Golgi membrane
   CO2 [cytoplasm] ⇌ CO2 [Golgi membrane]

5. ATP transport, cytoplasm-Golgi membrane
   ATP [cytoplasm] ⇌ ATP [Golgi membrane]

6. ADP transport, cytoplasm-Golgi membrane
   ADP [cytoplasm] ⇌ ADP [Golgi membrane]

7. phosphatidyl-L-serine transport
   phosphatidyl-L-serine [cytoplasm] ⇌ phosphatidyl-L-serine [Golgi membrane]
   Genes: YALI1_E05004g [YALI1E05004g]

8. phosphatidylethanolamine transport
   phosphatidylethanolamine [cytoplasm] ⇌ phosphatidylethanolamine [Golgi membrane]
   Genes: YALI1_E05004g [YALI1E05004g]